A KEGG organism pathway
Organism: Silene latifolia (white campion) (Eukaryotes > Plants > Eudicots > Pink family)
Genes are placed on KEGG's reference pathway by orthology. The organism may not use every step.
Only part of this genome's gene assignments is listed here.

[Reactions]
  Nitrate => Nitrite. Nitrite + NADP+ + H2O <=> Nitrate + NADPH + H+ (R00796, EC 1.7.1.2, 1.7.1.3). Catalysed by nitrate reductase (NAD(P)H): 141586280.

Name of this pathway: Nitrogen cycle - Silene latifolia (white campion)
KEGG pathway slaf01310
Class: Pathway map

[Modules complete in this genome]
  Assimilatory nitrate reduction, nitrate => ammonia (M00531)
